One subsystem of AGORA2 Staphylococcus aureus M0270, a genome-scale metabolic model of Staphylococcus aureus M0270, version 2.01: 9 reactions and 8 genes.

reaction | equation | compartment | EC | gene rule | PMID
acetyl-CoA C-acyltransferase (butanoyl-CoA) (r) | Acetyl-CoA + Butanoyl-CoA <-> 3-Oxohexanoyl-CoA + CoA | cytosol | 2.3.1.16 | (B957_RS10290 or B957_RS08555 or B957_RS07960) or (B957_RS10290 or B957_RS08555) | -
acetyl-CoA C-acyltransferase (hexanoyl-CoA) (r) | Acetyl-CoA + Hexanoyl-CoA (n-C6:0CoA) <-> 3-Oxooctanoyl-CoA + CoA | cytosol | 2.3.1.16 | B957_RS07960 or B957_RS08555 or B957_RS10290 | -
acetyl-CoA C-acyltransferase (octanoyl-CoA) (r) | Acetyl-CoA + Octanoyl-CoA (n-C8:0CoA) <-> 3-Oxodecanoyl-CoA + CoA | cytosol | 2.3.1.16 | B957_RS10290 or B957_RS08555 or B957_RS07960 | -
acetyl-CoA C-acyltransferase (decanoyl-CoA) (r) | Acetyl-CoA + Decanoyl-CoA (n-C10:0CoA) <-> 3-Oxododecanoyl-CoA + CoA | cytosol | 2.3.1.16 | B957_RS08555 or B957_RS07960 or B957_RS10290 | -
acetyl-CoA C-acyltransferase (dodecanoyl-CoA) (r) | Acetyl-CoA + Dodecanoyl-CoA (n-C12:0CoA) <-> 3-Oxotetradecanoyl-CoA + CoA | cytosol | 2.3.1.16 | B957_RS10290 or B957_RS08555 or B957_RS07960 | -
acetyl-CoA C-acyltransferase (tetradecanoyl-CoA) (r) | Acetyl-CoA + Tetradecanoyl-CoA (n-C14:0CoA) <-> 3-oxopalmitoyl-CoA(4-) + CoA | cytosol | 2.3.1.16 | B957_RS10290 or B957_RS07960 or B957_RS08555 | -
Acetyl Coenzyme A Carboxylase | Acetyl-CoA + ATP + Bicarbonate -> ADP + H+ + Malonyl-CoA + phosphate | cytosol | 6.4.1.2 | B957_RS15965 or B957_RS15970 | -
Malonyl Coenzyme A-Acp Transacylase | acyl carrier protein + Malonyl-CoA <-> CoA + Malonyl-[acyl-carrier protein] | cytosol | 2.3.1.85 | B957_RS13485 | -
Acetyl Coenzyme A Acp Transacylase | acyl carrier protein + Acetyl-CoA <-> Acetyl-ACP + CoA | cytosol | 2.3.1.38 | B957_RS12210 and B957_RS12215 | -

Genes: B957_RS10290, B957_RS08555, B957_RS07960, B957_RS15965, B957_RS15970, B957_RS12210, B957_RS12215, B957_RS13485

Subsystem: Fatty acid oxidation